Streptomycin biosynthesis in Neisseria meningitidis LNP21362
Subsystem of 1386087.3 (emmamglass/PATHGENN), a genome-scale metabolic model of Neisseria meningitidis LNP21362. It holds 6 reactions and 10 genes.
The model file names no subsystems; reactions are grouped by the subsystem or pathway that their identifiers have in BiGG, VMH, KEGG or MetaCyc, so a group may be only a fragment of its pathway.
Gene identifiers with a prefix, such as nma:NMA1559, appear to be sequence matches in KEGG and can belong to other species.

- Inositol 3-phosphate + H2O -> Phosphate + L-Inositol in the cytosol. Myo-Inositol-1(Or 4)-Monophosphatase (EC 3.1.3.25), encoded by nma:NMA1559 or nmh:NMBH4476_1865.
- ATP + D-Glucose <-> ADP + H+ + D-glucose-6-phosphate in the cytosol. Hexokinase (EC 2.7.1.1, 2.7.1.2), encoded by pkt:AT984_10380 or nmh:NMBH4476_0828.
- Glucose-1-phosphate + TTP <-> PPi + dTDPglucose in the cytosol. Dttp:Alpha-D-Glucose-1-Phosphate Thymidylyltransferase (EC 2.7.7.24), encoded by nmx:NMA510612_0200.
- dTDPglucose -> dTDP-4-oxo-6-deoxy-D-glucose + H2O in the cytosol. Dtdp-Glucose 4,6-Dehydratase (EC 4.2.1.46), encoded by nme:NMB0063 or nmd:NMBG2136_0064.
- dTDP-4-oxo-6-deoxy-D-glucose <-> dTDP-4-oxo-L-rhamnose in the cytosol. dTDP-4-dehydro-6-deoxy-D-glucose 3,5-epimerase (EC 5.1.3.13), encoded by nme:NMB0081 or nmh:NMBH4476_0062.
- NADPH + H+ + dTDP-4-oxo-L-rhamnose <-> dTDP-rhamnose + NADP in the cytosol. Dtdp-4-Dehydrorhamnose Reductase (EC 1.1.1.133), encoded by nmm:NMBM01240149_1332.

Genes: nma:NMA1559, nmh:NMBH4476_1865, nme:NMB0063, nmd:NMBG2136_0064, nme:NMB0081, nmh:NMBH4476_0062, pkt:AT984_10380, nmh:NMBH4476_0828, nmx:NMA510612_0200, nmm:NMBM01240149_1332